Organism: Bos taurus
Category: Metabolic

Description
A triglyceride (TG, triacylglycerol, TAG, or triacylglyceride) is an ester derived from glycerol and three fatty acids. Triglycerides are the main constituents of body fat in humans and other animals, as well as vegetable fat. They are also present in the blood to enable the bidirectional transference of adipose fat and blood glucose from the liver, and are a major component of human skin oils (Wikipedia). De novo biosynthesis of triglycerides is also known as the phosphatidic acid pathway, and it is mainly associated with the liver and adipose tissue. All membrane-localized enzymes are coloured dark green in the image. First, dihydroxyacetone phosphate (or glycerone phosphate) from glycolysis is used by the cytosolic enzyme glycerol-3-phosphate dehydrogenase [NAD(+)] to synthesize sn-glycerol 3-phosphate. Second, the mitochondrial outer membrane enzyme glycerol-3-phosphate acyltransferase esterifies an acyl-group to the sn-1 position of sn-glycerol 3-phosphate to form 1-acyl-sn-glycerol 3-phosphate (lysophosphatidic acid or LPA). The next three steps are localized to the endoplasmic reticulum membrane. The enzyme 1-acyl-sn-glycerol-3-phosphate acyltransferase converts LPA into phosphatidic acid (1,2-diacyl-sn-glycerol 3-phosphate) by esterifying an acyl-group to the sn-2 position of the glycerol backbone. Next, magnesium-dependent phosphatidate phosphatase catalyzes the conversion of phosphatidic acid into diacylglycerol. Last, the enzyme diacylglycerol O-acyltransferase synthesizes triacylglycerol from diacylglycerol and a fatty acyl-CoA.

Proteins
Glycerol-3-phosphate dehydrogenase [NAD(+)], cytoplasmic (GPD1, Q5EA88); Dihydroxyacetone phosphate acyltransferase (GNPAT, A4IF87); Lipin 1 (LPIN1, E1BPE8); Diacylglycerol O-acyltransferase 1 (DGAT1, Q8MK44); 1-acyl-sn-glycerol-3-phosphate acyltransferase alpha (AGPAT1, Q95JH2)

Metabolites
Coenzyme A; DG(14:0/15:0/0:0); Dihydroxyacetone phosphate; Eicosadienoyl-CoA; Glycerol 3-phosphate; Hydrogen Ion; LPA(14:0/0:0); NAD; NADH; PA(14:0/15:0); Pentadecanoyl-CoA; Phosphate; TG(14:0/15:0/20:2(11Z,14Z)); Tetradecanoyl-CoA; Water

Reactions and transport
1. NADH + Dihydroxyacetone phosphate + Hydrogen Ion => NAD + Glycerol 3-phosphate; catalysed by Glycerol-3-phosphate dehydrogenase [NAD(+)], cytoplasmic (GPD1)
2. Tetradecanoyl-CoA + Glycerol 3-phosphate => Coenzyme A + LPA(14:0/0:0); catalysed by Dihydroxyacetone phosphate acyltransferase (GNPAT)
3. Transport: LPA(14:0/0:0) [Mitochondrial Outer Membrane] => LPA(14:0/0:0) [Endoplasmic Reticulum Membrane]
4. Pentadecanoyl-CoA + LPA(14:0/0:0) => Coenzyme A + PA(14:0/15:0); catalysed by 1-acyl-sn-glycerol-3-phosphate acyltransferase alpha (AGPAT1)
5. Water + PA(14:0/15:0) => DG(14:0/15:0/0:0) + Phosphate; catalysed by Lipin 1 (LPIN1)
6. DG(14:0/15:0/0:0) + Eicosadienoyl-CoA => Coenzyme A + TG(14:0/15:0/20:2(11Z,14Z)); catalysed by Diacylglycerol O-acyltransferase 1 (DGAT1)

Linked pathways
Glycolysis via Dihydroxyacetone phosphate

Pathway: De Novo Triacylglycerol Biosynthesis TG(14:0/15:0/20:2(11Z,14Z)) (SMP0072721, PW073737)